Oxidative phosphorylation - Acetobacter pasteurianus IFO 3283-01
KEGG pathway apt00190
Organism: Acetobacter pasteurianus IFO 3283-01 (Prokaryotes > Bacteria > Alphaproteobacteria > Acetobacter)
Genes are placed on KEGG's reference pathway by orthology. The organism may not use every step.
Class: Metabolism > Energy metabolism

Reactions:
Succinate + Quinone => Fumarate + Hydroquinone. Quinone + Succinate <=> Hydroquinone + Fumarate (R02164, EC 1.3.5.1). Catalysed by succinate dehydrogenase flavoprotein subunit: APA01_00330; succinate dehydrogenase iron-sulfur subunit: APA01_00340; succinate dehydrogenase cytochrome b subunit: APA01_00310; succinate dehydrogenase membrane anchor subunit: APA01_00320.
Ubiquinone + NADH + H+ => Ubiquinol + NAD+. Ubiquinone + NADH + H+ + 4 H+ <=> Ubiquinol + NAD+ + 4 H+ (R11945, EC 7.1.1.2). Catalysed by NADH-quinone oxidoreductase subunit A: APA01_16430; NADH-quinone oxidoreductase subunit B: APA01_16420; NADH-quinone oxidoreductase subunit C: APA01_16410; NADH-quinone oxidoreductase subunit D: APA01_16400; NADH-quinone oxidoreductase subunit E: APA01_16390; NADH-quinone oxidoreductase subunit F: APA01_16380; NADH-quinone oxidoreductase subunit G: APA01_16370; NADH-quinone oxidoreductase subunit H: APA01_16360; NADH-quinone oxidoreductase subunit I: APA01_16350; NADH-quinone oxidoreductase subunit J: APA01_16340; NADH-quinone oxidoreductase subunit K: APA01_16330; NADH-quinone oxidoreductase subunit L: APA01_16320; NADH-quinone oxidoreductase subunit M: APA01_07420; NADH-quinone oxidoreductase subunit N: APA01_16310.

Other genes on the map:
APA01_05990: NADH dehydrogenase [K03885; EC 1.6.5.9]
APA01_20530: NADH dehydrogenase [K03885; EC 1.6.5.9]
APA01_18610: ubiquinol-cytochrome c reductase iron-sulfur subunit [K00411; EC 7.1.1.8]
APA01_08070: ubiquinol-cytochrome c reductase cytochrome b [K00412]
APA01_18590: ubiquinol-cytochrome c reductase cytochrome b [K00412]
APA01_08080: ubiquinol-cytochrome c reductase cytochrome c1 [K00413]
APA01_18600: ubiquinol-cytochrome c reductase cytochrome c1 [K00413]
APA01_16820: protoheme IX farnesyltransferase [K02257; EC 2.5.1.141]
APA01_00930: cytochrome o ubiquinol oxidase subunit IV [K02300]
APA01_16830: cytochrome c oxidase subunit 1 [K02274; EC 7.1.1.9]
APA01_00780: cytochrome c oxidase assembly protein [K02259; EC 1.17.99.9]
APA01_00920: cytochrome o ubiquinol oxidase subunit III [K02299]
APA01_00910: cytochrome o ubiquinol oxidase subunit I [K02298; EC 7.1.1.3]
APA01_00900: cytochrome o ubiquinol oxidase subunit II [K02297; EC 7.1.1.3]
APA01_15390: cytochrome bd ubiquinol oxidase subunit I [K00425; EC 7.1.1.7]
APA01_21500: cytochrome bd ubiquinol oxidase subunit I [K00425; EC 7.1.1.7]
APA01_15380: cytochrome bd ubiquinol oxidase subunit II [K00426; EC 7.1.1.7]
APA01_21490: cytochrome bd ubiquinol oxidase subunit II [K00426; EC 7.1.1.7]
APA01_11890: cytochrome c [K08738]
APA01_01180: ATP synthase F1 alpha subunit [K02111; EC 7.1.2.2, 7.2.2.1]
APA01_01200: ATP synthase F1 beta subunit [K02112; EC 7.1.2.2, 7.2.2.1]
APA01_01190: ATP synthase F1 gamma subunit [K02115]
APA01_01170: ATP synthase F1 delta subunit [K02113]
APA01_01210: ATP synthase F1 epsilon subunit [K02114]
APA01_24620: ATP synthase F0 A chain [K02108]
APA01_24590: ATP synthase F0 B' chain [K02109]
APA01_24600: ATP synthase F0 B' chain [K02109]
APA01_24610: ATP synthase F0 C chain [K02128]
APA01_02100: inorganic pyrophosphatase [K01507; EC 3.6.1.1]
APA01_08800: polyphosphate kinase [K00937; EC 2.7.4.1]
APA01_05910: hypothetical protein [K22468; EC 2.7.4.34]

Compounds on the reference map, across all species:
H2O; ATP; NAD+; NADH; Oxygen; ADP; Orthophosphate; Diphosphate; Succinate; FMN; H+; Fumarate; Ubiquinol; Ubiquinone; Cytochrome c; Triphosphate

Modules complete in this genome:
NADH:quinone oxidoreductase, prokaryotes (M00144)
Succinate dehydrogenase, prokaryotes (M00149)
Cytochrome bc1 complex respiratory unit (M00151)
Cytochrome o ubiquinol oxidase (M00417)
